# Metabolic pathways - Salmonella enterica subsp. enterica serovar Enteritidis EC20090135 (part 2 of 10)
KEGG pathway sena01100
Organism: Salmonella enterica subsp. enterica serovar Enteritidis EC20090135 (Prokaryotes > Bacteria > Enterobacteria > Salmonella)
Projected from a reference pathway through KEGG orthologs, so not all of it need apply to this organism.

Citrate cycle (TCA cycle, Krebs cycle) (module M00009, complete in this genome):
2) Citrate <=> Isocitrate. Citrate <=> cis-Aconitate + H2O (R01325, EC 4.2.1.3). Catalysed by aconitate hydratase 2 / 2-methylisocitrate dehydratase: AU38_00805; aconitate hydratase A / 2-methylisocitrate dehydratase: AU38_06805. Then: Isocitrate <=> cis-Aconitate + H2O (R01900, EC 4.2.1.3). Catalysed by aconitate hydratase 2 / 2-methylisocitrate dehydratase: AU38_00805; aconitate hydratase A / 2-methylisocitrate dehydratase: AU38_06805. Alternatively: Citrate <=> Isocitrate (R01324, EC 4.2.1.3). Catalysed by aconitate hydratase 2 / 2-methylisocitrate dehydratase: AU38_00805; aconitate hydratase A / 2-methylisocitrate dehydratase: AU38_06805.
3) Isocitrate <=> 2-Oxoglutarate. Isocitrate + NADP+ <=> Oxalosuccinate + NADPH + H+ (R01899, EC 1.1.1.42). Catalysed by isocitrate dehydrogenase: AU38_09380. Then: Oxalosuccinate <=> 2-Oxoglutarate + CO2 (R00268, EC 1.1.1.42). Catalysed by isocitrate dehydrogenase: AU38_09380. Alternatively: Isocitrate + NADP+ <=> 2-Oxoglutarate + CO2 + NADPH + H+ (R00267, EC 1.1.1.42). Catalysed by isocitrate dehydrogenase: AU38_09380.
4) 2-Oxoglutarate + Enzyme N6-(lipoyl)lysine => [Dihydrolipoyllysine-residue succinyltransferase] S-succinyldihydrolipoyllysine. 2-Oxoglutarate + Thiamin diphosphate <=> 3-Carboxy-1-hydroxypropyl-ThPP + CO2 (R00621, EC 1.2.4.2). Catalysed by 2-oxoglutarate dehydrogenase E1 component: AU38_03535. Then: 3-Carboxy-1-hydroxypropyl-ThPP + Enzyme N6-(lipoyl)lysine <=> [Dihydrolipoyllysine-residue succinyltransferase] S-succinyldihydrolipoyllysine + Thiamin diphosphate (R03316, EC 1.2.4.2). Catalysed by 2-oxoglutarate dehydrogenase E1 component: AU38_03535. Alternatively: 2-Oxoglutarate + Enzyme N6-(lipoyl)lysine <=> [Dihydrolipoyllysine-residue succinyltransferase] S-succinyldihydrolipoyllysine + CO2 (R01700, EC 1.2.4.2). Catalysed by 2-oxoglutarate dehydrogenase E1 component: AU38_03535.
5) [Dihydrolipoyllysine-residue succinyltransferase] S-succinyldihydrolipoyllysine => Succinyl-CoA + Enzyme N6-(dihydrolipoyl)lysine. Succinyl-CoA + Enzyme N6-(dihydrolipoyl)lysine <=> CoA + [Dihydrolipoyllysine-residue succinyltransferase] S-succinyldihydrolipoyllysine (R02570, EC 2.3.1.61). Catalysed by 2-oxoglutarate dehydrogenase E2 component (dihydrolipoamide succinyltransferase): AU38_03540.
6) Enzyme N6-(dihydrolipoyl)lysine <=> Enzyme N6-(lipoyl)lysine. Enzyme N6-(dihydrolipoyl)lysine + NAD+ <=> Enzyme N6-(lipoyl)lysine + NADH + H+ (R07618, EC 1.8.1.4). Catalysed by dihydrolipoyl dehydrogenase: AU38_00780.
7) Succinyl-CoA <=> Succinate. ATP + Succinate + CoA <=> ADP + Orthophosphate + Succinyl-CoA (R00405, EC 6.2.1.5). Catalysed by succinyl-CoA synthetase alpha subunit: AU38_03550; succinyl-CoA synthetase beta subunit: sucC (AU38_03545).
8) Succinate <=> Fumarate. Quinone + Succinate <=> Hydroquinone + Fumarate (R02164, EC 1.3.5.1). Catalysed by succinate dehydrogenase flavoprotein subunit: sdhA (AU38_03525); succinate dehydrogenase iron-sulfur subunit: sdhB (AU38_03530); succinate dehydrogenase cytochrome b subunit: sdhC (AU38_03515); succinate dehydrogenase membrane anchor subunit: sdhD (AU38_03520); succinate dehydrogenase flavoprotein subunit: AU38_21240; succinate dehydrogenase iron-sulfur subunit: AU38_21235; succinate dehydrogenase subunit C: AU38_21230; succinate dehydrogenase subunit D: AU38_21225.
9) Fumarate <=> (S)-Malate. (S)-Malate <=> Fumarate + H2O (R01082, EC 4.2.1.2). Catalysed by fumarate hydratase D: AU38_08585; fumarate hydratase, class I: AU38_08180, AU38_21040; fumarate hydratase subunit alpha: AU38_03685; fumarate hydratase subunit beta: AU38_03680; fumarate hydratase, class II: fumC (AU38_08175).
10) (S)-Malate <=> Oxaloacetate. (S)-Malate + NAD+ <=> Oxaloacetate + NADH + H+ (R00342, EC 1.1.1.37). Catalysed by malate dehydrogenase: AU38_16265.

Valine/isoleucine biosynthesis, pyruvate => valine / 2-oxobutanoate => isoleucine (module M00019, complete in this genome):
1) Pyruvate <=> (S)-2-Acetolactate. (S)-2-Acetolactate + CO2 <=> 2 Pyruvate (R00226, EC 2.2.1.6). Catalysed by acetolactate synthase I/II/III large subunit: AU38_00580, AU38_18440, AU38_19135; acetolactate synthase I/III small subunit: ilvH (AU38_00585), AU38_18435; acetolactate synthase II small subunit: ilvM (AU38_19140).
2) (S)-2-Acetolactate <=> 3-Hydroxy-3-methyl-2-oxobutanoic acid (R05071, EC 1.1.1.86). Catalysed by ketol-acid reductoisomerase: AU38_19175.
3) 3-Hydroxy-3-methyl-2-oxobutanoic acid => (R)-2,3-Dihydroxy-3-methylbutanoate. (R)-2,3-Dihydroxy-3-methylbutanoate + NADP+ <=> 3-Hydroxy-3-methyl-2-oxobutanoic acid + NADPH + H+ (R04440, EC 1.1.1.86). Catalysed by ketol-acid reductoisomerase: AU38_19175.
* Alternative to steps 2-3: (S)-2-Acetolactate => (R)-2,3-Dihydroxy-3-methylbutanoate. (R)-2,3-Dihydroxy-3-methylbutanoate + NADP+ <=> (S)-2-Acetolactate + NADPH + H+ (R04439, EC 1.1.1.86). Catalysed by ketol-acid reductoisomerase: AU38_19175.
4) (R)-2,3-Dihydroxy-3-methylbutanoate <=> 3-Methyl-2-oxobutanoic acid. (R)-2,3-Dihydroxy-3-methylbutanoate <=> 3-Methyl-2-oxobutanoic acid + H2O (R04441, EC 4.2.1.9). Catalysed by dihydroxy-acid dehydratase: AU38_17120, AU38_19150.
5) 3-Methyl-2-oxobutanoic acid <=> L-Valine. L-Valine + 2-Oxoglutarate <=> 3-Methyl-2-oxobutanoic acid + L-Glutamate (R01214, EC 2.6.1.42). Catalysed by branched-chain amino acid aminotransferase: AU38_19145.
6) New starting compound: 2-Oxobutanoate <=> (S)-2-Aceto-2-hydroxybutanoate. Pyruvate + 2-Oxobutanoate <=> (S)-2-Aceto-2-hydroxybutanoate + CO2 (R08648, EC 2.2.1.6). Catalysed by acetolactate synthase I/II/III large subunit: AU38_00580, AU38_18440, AU38_19135; acetolactate synthase I/III small subunit: ilvH, AU38_18435; acetolactate synthase II small subunit: ilvM.
7) (S)-2-Aceto-2-hydroxybutanoate <=> (R)-3-Hydroxy-3-methyl-2-oxopentanoate (R05069, EC 1.1.1.86). Catalysed by ketol-acid reductoisomerase: AU38_19175.
8) (R)-3-Hydroxy-3-methyl-2-oxopentanoate => (R)-2,3-Dihydroxy-3-methylpentanoate. (R)-2,3-Dihydroxy-3-methylpentanoate + NADP+ <=> (R)-3-Hydroxy-3-methyl-2-oxopentanoate + NADPH + H+ (R05068, EC 1.1.1.86). Catalysed by ketol-acid reductoisomerase: AU38_19175.
9) (R)-2,3-Dihydroxy-3-methylpentanoate <=> (S)-3-Methyl-2-oxopentanoic acid. (R)-2,3-Dihydroxy-3-methylpentanoate <=> (S)-3-Methyl-2-oxopentanoic acid + H2O (R05070, EC 4.2.1.9). Catalysed by dihydroxy-acid dehydratase: AU38_17120, AU38_19150.
10) (S)-3-Methyl-2-oxopentanoic acid <=> L-Isoleucine. L-Isoleucine + 2-Oxoglutarate <=> (S)-3-Methyl-2-oxopentanoic acid + L-Glutamate (R02199, EC 2.6.1.42). Catalysed by branched-chain amino acid aminotransferase: AU38_19145.

Heme biosynthesis, plants and bacteria, glutamate => heme (module M00121, complete in this genome):
1) L-Glutamate <=> L-Glutamyl-tRNA(Glu). tRNA(Glu) + L-Glutamate + ATP <=> L-Glutamyl-tRNA(Glu) + Diphosphate + AMP (R05578, EC 6.1.1.17). Catalysed by glutamyl-tRNA synthetase: gltX (AU38_12150).
2) L-Glutamyl-tRNA(Glu) <=> (S)-4-Amino-5-oxopentanoate. L-Glutamyl-tRNA(Glu) + NADPH + H+ <=> (S)-4-Amino-5-oxopentanoate + tRNA(Glu) + NADP+ (R04109, EC 1.2.1.70). Catalysed by glutamyl-tRNA reductase: hemA (AU38_06475).
3) (S)-4-Amino-5-oxopentanoate <=> 5-Aminolevulinate. 5-Aminolevulinate <=> (S)-4-Amino-5-oxopentanoate (R02272, EC 5.4.3.8). Catalysed by glutamate-1-semialdehyde 2,1-aminomutase: AU38_01030.
4) 5-Aminolevulinate <=> Porphobilinogen. 2 5-Aminolevulinate <=> Porphobilinogen + 2 H2O (R00036, EC 4.2.1.24). Catalysed by porphobilinogen synthase: AU38_01795.
5) Porphobilinogen <=> Hydroxymethylbilane. 4 Porphobilinogen + H2O <=> Hydroxymethylbilane + 4 Ammonia (R00084, EC 2.5.1.61). Catalysed by hydroxymethylbilane synthase: hemC (AU38_19315).
6) Hydroxymethylbilane <=> Uroporphyrinogen III. Hydroxymethylbilane <=> Uroporphyrinogen III + H2O (R03165, EC 4.2.1.75). Catalysed by uroporphyrinogen-III synthase: hemD (AU38_19310).
7) Uroporphyrinogen III <=> Coproporphyrinogen III. Uroporphyrinogen III <=> Coproporphyrinogen III + 4 CO2 (R03197, EC 4.1.1.37). Catalysed by uroporphyrinogen decarboxylase: hemE (AU38_20455).
8) Coproporphyrinogen III <=> Protoporphyrinogen IX. Coproporphyrinogen III + Oxygen <=> Protoporphyrinogen IX + 2 CO2 + 2 H2O (R03220, EC 1.3.3.3). Catalysed by coproporphyrinogen III oxidase: AU38_12340. Alternatively: Coproporphyrinogen III + 2 S-Adenosyl-L-methionine <=> Protoporphyrinogen IX + 2 CO2 + 2 L-Methionine + 2 5'-Deoxyadenosine (R06895, EC 1.3.98.3). Catalysed by oxygen-independent coproporphyrinogen III oxidase: AU38_19605, AU38_19640.
9) Protoporphyrinogen IX <=> Protoporphyrin. Protoporphyrinogen IX + 3 Quinone <=> Protoporphyrin + 3 Hydroquinone (R09489, EC 1.3.5.3). Catalysed by menaquinone-dependent protoporphyrinogen oxidase: hemG (AU38_19545).
10) Protoporphyrin <=> Heme. Protoporphyrin + Fe2+ <=> Heme + 2 H+ (R00310, EC 4.98.1.1). Catalysed by protoporphyrin/coproporphyrin ferrochelatase: AU38_02395.

Histidine biosynthesis, PRPP => histidine (module M00026, complete in this genome):
1) 5-Phospho-alpha-D-ribose 1-diphosphate <=> 1-(5-Phospho-D-ribosyl)-ATP. 1-(5-Phospho-D-ribosyl)-ATP + Diphosphate <=> ATP + 5-Phospho-alpha-D-ribose 1-diphosphate (R01071, EC 2.4.2.17). Catalysed by ATP phosphoribosyltransferase: hisG (AU38_10445).
2) 1-(5-Phospho-D-ribosyl)-ATP <=> Phosphoribosyl-AMP. 1-(5-Phospho-D-ribosyl)-ATP + H2O <=> Phosphoribosyl-AMP + Diphosphate (R04035, EC 3.6.1.31). Catalysed by phosphoribosyl-AMP cyclohydrolase / phosphoribosyl-ATP pyrophosphohydrolase: AU38_10480.
3) Phosphoribosyl-AMP <=> 5-(5-Phospho-D-ribosylaminoformimino)-1-(5-phosphoribosyl)-imidazole-4-carboxamide. Phosphoribosyl-AMP + H2O <=> 5-(5-Phospho-D-ribosylaminoformimino)-1-(5-phosphoribosyl)-imidazole-4-carboxamide (R04037, EC 3.5.4.19). Catalysed by phosphoribosyl-AMP cyclohydrolase / phosphoribosyl-ATP pyrophosphohydrolase: AU38_10480.
4) 5-(5-Phospho-D-ribosylaminoformimino)-1-(5-phosphoribosyl)-imidazole-4-carboxamide <=> N-(5'-Phospho-D-1'-ribulosylformimino)-5-amino-1-(5''-phospho-D-ribosyl)-4-imidazolecarboxamide (R04640, EC 5.3.1.16). Catalysed by phosphoribosylformimino-5-aminoimidazole carboxamide ribotide isomerase: AU38_10470.
5) N-(5'-Phospho-D-1'-ribulosylformimino)-5-amino-1-(5''-phospho-D-ribosyl)-4-imidazolecarboxamide <=> D-erythro-1-(Imidazol-4-yl)glycerol 3-phosphate. N-(5'-Phospho-D-1'-ribulosylformimino)-5-amino-1-(5''-phospho-D-ribosyl)-4-imidazolecarboxamide + L-Glutamine <=> D-erythro-1-(Imidazol-4-yl)glycerol 3-phosphate + 1-(5'-Phosphoribosyl)-5-amino-4-imidazolecarboxamide + L-Glutamate (R04558, EC 4.3.2.10). Catalysed by imidazole glycerol-phosphate synthase subunit HisF: AU38_10475; imidazole glycerol-phosphate synthase subunit HisH: hisH (AU38_10465).
6) D-erythro-1-(Imidazol-4-yl)glycerol 3-phosphate <=> 3-(Imidazol-4-yl)-2-oxopropyl phosphate. D-erythro-1-(Imidazol-4-yl)glycerol 3-phosphate <=> 3-(Imidazol-4-yl)-2-oxopropyl phosphate + H2O (R03457, EC 4.2.1.19). Catalysed by imidazoleglycerol-phosphate dehydratase / histidinol-phosphatase: AU38_10460.
7) 3-(Imidazol-4-yl)-2-oxopropyl phosphate <=> L-Histidinol phosphate. L-Histidinol phosphate + 2-Oxoglutarate <=> 3-(Imidazol-4-yl)-2-oxopropyl phosphate + L-Glutamate (R03243, EC 2.6.1.9). Catalysed by histidinol-phosphate aminotransferase: AU38_10455.
8) L-Histidinol phosphate <=> L-Histidinol. L-Histidinol phosphate + H2O <=> L-Histidinol + Orthophosphate (R03013, EC 3.1.3.15). Catalysed by imidazoleglycerol-phosphate dehydratase / histidinol-phosphatase: AU38_10460.
9) L-Histidinol <=> L-Histidinal. L-Histidinol + NAD+ <=> L-Histidinal + NADH + H+ (R03012, EC 1.1.1.23). Catalysed by histidinol dehydrogenase: hisD (AU38_10450).
10) L-Histidinal <=> L-Histidine. L-Histidinal + H2O + NAD+ <=> L-Histidine + NADH + H+ (R01163, EC 1.1.1.23). Catalysed by histidinol dehydrogenase: hisD.

KDO2-lipid A biosynthesis, Raetz pathway, LpxL-LpxM type (module M00060, complete in this genome):
1) UDP-N-acetyl-alpha-D-glucosamine <=> UDP-3-O-(3-hydroxytetradecanoyl)-N-acetylglucosamine. (3R)-3-Hydroxytetradecanoyl-[acyl-carrier protein] + UDP-N-acetyl-alpha-D-glucosamine <=> Acyl-carrier protein + UDP-3-O-(3-hydroxytetradecanoyl)-N-acetylglucosamine (R04567, EC 2.3.1.129). Catalysed by UDP-N-acetylglucosamine acyltransferase: AU38_01165.
2) UDP-3-O-(3-hydroxytetradecanoyl)-N-acetylglucosamine <=> UDP-3-O-(3-hydroxytetradecanoyl)-D-glucosamine. UDP-3-O-(3-hydroxytetradecanoyl)-N-acetylglucosamine + H2O <=> UDP-3-O-(3-hydroxytetradecanoyl)-D-glucosamine + Acetate (R04587, EC 3.5.1.108). Catalysed by UDP-3-O-[3-hydroxymyristoyl] N-acetylglucosamine deacetylase: lpxC (AU38_00670).
3) UDP-3-O-(3-hydroxytetradecanoyl)-D-glucosamine <=> UDP-2,3-bis(3-hydroxytetradecanoyl)glucosamine. UDP-3-O-(3-hydroxytetradecanoyl)-D-glucosamine + (3R)-3-Hydroxytetradecanoyl-[acyl-carrier protein] <=> UDP-2,3-bis(3-hydroxytetradecanoyl)glucosamine + Acyl-carrier protein (R04550, EC 2.3.1.191). Catalysed by UDP-3-O-[3-hydroxymyristoyl] glucosamine N-acyltransferase: lpxD (AU38_01155).
4) UDP-2,3-bis(3-hydroxytetradecanoyl)glucosamine <=> Lipid X. UDP-2,3-bis(3-hydroxytetradecanoyl)glucosamine + H2O <=> UMP + Lipid X (R04549, EC 3.6.1.54). Catalysed by UDP-2,3-diacylglucosamine hydrolase: AU38_02630.
5) UDP-2,3-bis(3-hydroxytetradecanoyl)glucosamine + Lipid X <=> Lipid A disaccharide. UDP-2,3-bis(3-hydroxytetradecanoyl)glucosamine + Lipid X <=> UDP + Lipid A disaccharide (R04606, EC 2.4.1.182). Catalysed by lipid-A-disaccharide synthase: lpxB (AU38_01170).
6) Lipid A disaccharide <=> 2,3,2'3'-Tetrakis(3-hydroxytetradecanoyl)-D-glucosaminyl-1,6-beta-D-glucosamine 1,4'-bisphosphate. ATP + Lipid A disaccharide <=> ADP + 2,3,2'3'-Tetrakis(3-hydroxytetradecanoyl)-D-glucosaminyl-1,6-beta-D-glucosamine 1,4'-bisphosphate (R04657, EC 2.7.1.130). Catalysed by tetraacyldisaccharide 4'-kinase: lpxK (AU38_04610).
7) 2,3,2'3'-Tetrakis(3-hydroxytetradecanoyl)-D-glucosaminyl-1,6-beta-D-glucosamine 1,4'-bisphosphate <=> 3-Deoxy-D-manno-octulosonyl-lipid IV(A). 2,3,2'3'-Tetrakis(3-hydroxytetradecanoyl)-D-glucosaminyl-1,6-beta-D-glucosamine 1,4'-bisphosphate + CMP-3-deoxy-D-manno-octulosonate <=> 3-Deoxy-D-manno-octulosonyl-lipid IV(A) + CMP (R04658, EC 2.4.99.12). Catalysed by 3-deoxy-D-manno-octulosonic-acid transferase: AU38_18110.
8) 3-Deoxy-D-manno-octulosonyl-lipid IV(A) <=> KDO2-lipid IVA. 3-Deoxy-D-manno-octulosonyl-lipid IV(A) + CMP-3-deoxy-D-manno-octulosonate <=> KDO2-lipid IVA + CMP (R05074, EC 2.4.99.13). Catalysed by 3-deoxy-D-manno-octulosonic-acid transferase: AU38_18110.
9) KDO2-lipid IVA <=> Lauroyl-KDO2-lipid IV(A). Dodecanoyl-[acyl-carrier protein] + KDO2-lipid IVA <=> Lauroyl-KDO2-lipid IV(A) + Acyl-carrier protein (R05146, EC 2.3.1.241). Catalysed by Kdo2-lipid IVA lauroyltransferase/acyltransferase: AU38_09795.
10) Lauroyl-KDO2-lipid IV(A) <=> KDO2-lipid A. Tetradecanoyl-[acp] + Lauroyl-KDO2-lipid IV(A) <=> KDO2-lipid A + Acyl-carrier protein (R05075, EC 2.3.1.243). Catalysed by lauroyl-Kdo2-lipid IVA myristoyltransferase: AU38_05765.

Glycolysis (Embden-Meyerhof pathway), glucose => pyruvate (module M00001, complete in this genome):
1) alpha-D-Glucose <=> alpha-D-Glucose 6-phosphate. ATP + alpha-D-Glucose <=> ADP + alpha-D-Glucose 6-phosphate (R01786, EC 2.7.1.2). Catalysed by glucokinase: glk (AU38_12090).
2) alpha-D-Glucose 6-phosphate <=> D-Fructose 6-phosphate. Reaction R13199 (pgi), as in step 9 of module M00004.
3) D-Fructose 6-phosphate <=> D-Fructose 1,6-bisphosphate. ATP + D-Fructose 6-phosphate <=> ADP + D-Fructose 1,6-bisphosphate (R00756, EC 2.7.1.11). Catalysed by 6-phosphofructokinase 1: AU38_19915; 6-phosphofructokinase 2: AU38_08890.
4) D-Fructose 1,6-bisphosphate <=> Glycerone phosphate + D-Glyceraldehyde 3-phosphate (R01068, EC 4.1.2.13). Catalysed by fructose-bisphosphate aldolase, class II: AU38_14795; fructose-bisphosphate aldolase, class I: AU38_10785.
5) Glycerone phosphate <=> D-Glyceraldehyde 3-phosphate. D-Glyceraldehyde 3-phosphate <=> Glycerone phosphate (R01015, EC 5.3.1.1). Catalysed by triosephosphate isomerase (TIM): AU38_20010.
6) D-Glyceraldehyde 3-phosphate <=> 3-Phospho-D-glyceroyl phosphate. D-Glyceraldehyde 3-phosphate + Orthophosphate + NAD+ <=> 3-Phospho-D-glyceroyl phosphate + NADH + H+ (R01061, EC 1.2.1.12). Catalysed by glyceraldehyde 3-phosphate dehydrogenase (phosphorylating): AU38_09125.
7) 3-Phospho-D-glyceroyl phosphate <=> 3-Phospho-D-glycerate. ATP + 3-Phospho-D-glycerate <=> ADP + 3-Phospho-D-glyceroyl phosphate (R01512, EC 2.7.2.3). Catalysed by phosphoglycerate kinase: AU38_14800.
8) 3-Phospho-D-glycerate <=> 2-Phospho-D-glycerate. 2-Phospho-D-glycerate <=> 3-Phospho-D-glycerate (R01518, EC 5.4.2.11, 5.4.2.12). Catalysed by 2,3-bisphosphoglycerate-dependent phosphoglycerate mutase: gpmA (AU38_03735); 2,3-bisphosphoglycerate-independent phosphoglycerate mutase: AU38_18010; 2,3-bisphosphoglycerate-dependent phosphoglycerate mutase: AU38_22410.
9) 2-Phospho-D-glycerate <=> Phosphoenolpyruvate. 2-Phospho-D-glycerate <=> Phosphoenolpyruvate + H2O (R00658, EC 4.2.1.11). Catalysed by enolase 1/2/3: eno (AU38_14175).
10) Phosphoenolpyruvate <=> Pyruvate. ATP + Pyruvate <=> ADP + Phosphoenolpyruvate (R00200, EC 2.7.1.40). Catalysed by pyruvate kinase: AU38_05770, AU38_08635.

Lysine biosynthesis, succinyl-DAP pathway, aspartate => lysine (module M00016, complete in this genome):
1) L-Aspartate <=> 4-Phospho-L-aspartate. ATP + L-Aspartate <=> ADP + 4-Phospho-L-aspartate (R00480, EC 2.7.2.4). Catalysed by aspartate kinase: AU38_20630; bifunctional aspartokinase / homoserine dehydrogenase 1: thrA (AU38_22485); bifunctional aspartokinase / homoserine dehydrogenase 2: metL (AU38_20110).
2) 4-Phospho-L-aspartate <=> L-Aspartate 4-semialdehyde. L-Aspartate 4-semialdehyde + Orthophosphate + NADP+ <=> 4-Phospho-L-aspartate + NADPH + H+ (R02291, EC 1.2.1.11). Catalysed by aspartate-semialdehyde dehydrogenase: AU38_17160.
3) L-Aspartate 4-semialdehyde <=> (2S,4S)-4-Hydroxy-2,3,4,5-tetrahydrodipicolinate. L-Aspartate 4-semialdehyde + Pyruvate <=> (2S,4S)-4-Hydroxy-2,3,4,5-tetrahydrodipicolinate + H2O (R10147, EC 4.3.3.7). Catalysed by 4-hydroxy-tetrahydrodipicolinate synthase: AU38_12520.
4) (2S,4S)-4-Hydroxy-2,3,4,5-tetrahydrodipicolinate <=> 2,3,4,5-Tetrahydrodipicolinate. 2,3,4,5-Tetrahydrodipicolinate + NAD+ + H2O <=> (2S,4S)-4-Hydroxy-2,3,4,5-tetrahydrodipicolinate + NADH + H+ (R04198, EC 1.17.1.8). Catalysed by 4-hydroxy-tetrahydrodipicolinate reductase: AU38_00320. Alternatively: 2,3,4,5-Tetrahydrodipicolinate + NADP+ + H2O <=> (2S,4S)-4-Hydroxy-2,3,4,5-tetrahydrodipicolinate + NADPH + H+ (R04199, EC 1.17.1.8). Catalysed by 4-hydroxy-tetrahydrodipicolinate reductase: AU38_00320.
5) 2,3,4,5-Tetrahydrodipicolinate <=> N-Succinyl-2-L-amino-6-oxoheptanedioate. Succinyl-CoA + 2,3,4,5-Tetrahydrodipicolinate + H2O <=> CoA + N-Succinyl-2-L-amino-6-oxoheptanedioate (R04365, EC 2.3.1.117). Catalysed by 2,3,4,5-tetrahydropyridine-2,6-dicarboxylate N-succinyltransferase: dapD (AU38_01090).
6) N-Succinyl-2-L-amino-6-oxoheptanedioate <=> N-Succinyl-LL-2,6-diaminoheptanedioate. N-Succinyl-LL-2,6-diaminoheptanedioate + 2-Oxoglutarate <=> N-Succinyl-2-L-amino-6-oxoheptanedioate + L-Glutamate (R04475, EC 2.6.1.17). Catalysed by acetylornithine/N-succinyldiaminopimelate aminotransferase: argD (AU38_16815).
7) N-Succinyl-LL-2,6-diaminoheptanedioate <=> LL-2,6-Diaminoheptanedioate. N-Succinyl-LL-2,6-diaminoheptanedioate + H2O <=> Succinate + LL-2,6-Diaminoheptanedioate (R02734, EC 3.5.1.18). Catalysed by succinyl-diaminopimelate desuccinylase: AU38_12490.
8) LL-2,6-Diaminoheptanedioate <=> meso-2,6-Diaminoheptanedioate (R02735, EC 5.1.1.7). Catalysed by diaminopimelate epimerase: dapF (AU38_19345).
9) meso-2,6-Diaminoheptanedioate <=> L-Lysine. meso-2,6-Diaminoheptanedioate <=> L-Lysine + CO2 (R00451, EC 4.1.1.20). Catalysed by diaminopimelate decarboxylase: AU38_14510.

Methionine biosynthesis, aspartate => homoserine => methionine (module M00017, complete in this genome):
1) L-Aspartate <=> 4-Phospho-L-aspartate. Reaction R00480 (AU38_20630, thrA, metL), as in step 1 of module M00016.
2) 4-Phospho-L-aspartate <=> L-Aspartate 4-semialdehyde. Reaction R02291 (AU38_17160), as in step 2 of module M00016.
3) L-Aspartate 4-semialdehyde <=> L-Homoserine. L-Homoserine + NAD+ <=> L-Aspartate 4-semialdehyde + NADH + H+ (R01773, EC 1.1.1.3). Catalysed by bifunctional aspartokinase / homoserine dehydrogenase 1: thrA; bifunctional aspartokinase / homoserine dehydrogenase 2: metL. Alternatively: L-Homoserine + NADP+ <=> L-Aspartate 4-semialdehyde + NADPH + H+ (R01775, EC 1.1.1.3). Catalysed by bifunctional aspartokinase / homoserine dehydrogenase 1: thrA; bifunctional aspartokinase / homoserine dehydrogenase 2: metL.
4) L-Homoserine <=> O-Succinyl-L-homoserine. Succinyl-CoA + L-Homoserine <=> CoA + O-Succinyl-L-homoserine (R01777, EC 2.3.1.46). Catalysed by homoserine O-succinyltransferase/O-acetyltransferase: AU38_20530.
5) O-Succinyl-L-homoserine <=> L-Cystathionine. O-Succinyl-L-homoserine + L-Cysteine <=> L-Cystathionine + Succinate (R03260, EC 2.5.1.48). Catalysed by cystathionine gamma-synthase: AU38_20105.
6) From the product of step 3: L-Homoserine <=> O-Phospho-L-homoserine. ATP + L-Homoserine <=> ADP + O-Phospho-L-homoserine (R01771, EC 2.7.1.39). Catalysed by homoserine kinase: AU38_23190.
7) O-Phospho-L-homoserine <=> L-Cystathionine. Reaction R13363. No gene is listed for this step.
8) L-Cystathionine <=> L-Homocysteine. L-Cystathionine + H2O <=> L-Homocysteine + Ammonia + Pyruvate (R01286, EC 4.4.1.13). Catalysed by cysteine-S-conjugate beta-lyase: AU38_15275; cysteine-S-conjugate beta-lyase: AU38_07735.
9) L-Homocysteine <=> L-Methionine. 5-Methyltetrahydrofolate + L-Homocysteine <=> Tetrahydrofolate + L-Methionine (R00946, EC 2.1.1.13). Catalysed by 5-methyltetrahydrofolate--homocysteine methyltransferase: metH (AU38_20560). Alternatively: 5-Methyltetrahydropteroyltri-L-glutamate + L-Homocysteine <=> Tetrahydropteroyltri-L-glutamate + L-Methionine (R04405, EC 2.1.1.14). Catalysed by 5-methyltetrahydropteroyltriglutamate--homocysteine methyltransferase: AU38_19435.

Cobalamin biosynthesis, cobyrinate a,c-diamide => cobalamin (module M00122, complete in this genome):
1) Cob(II)yrinate a,c diamide <=> Adenosyl cobyrinate a,c diamide. 2 ATP + 2 Cob(II)yrinate a,c diamide + [Reduced NADPH---hemoprotein reductase] <=> 2 Triphosphate + 2 Adenosyl cobyrinate a,c diamide + [Oxidized NADPH---hemoprotein reductase] (R12184, EC 2.5.1.17). Catalysed by cob(I)alamin adenosyltransferase: AU38_06765.
2) Adenosyl cobyrinate a,c diamide <=> Adenosyl cobyrinate hexaamide. Adenosyl cobyrinate a,c diamide + 4 L-Glutamine + 4 ATP + 4 H2O <=> Adenosyl cobyrinate hexaamide + 4 L-Glutamate + 4 Orthophosphate + 4 ADP (R05225, EC 6.3.5.10). Catalysed by adenosylcobyric acid synthase: AU38_10180.
3) Adenosyl cobyrinate hexaamide <=> Adenosyl cobinamide. ATP + Adenosyl cobyrinate hexaamide + (R)-1-Aminopropan-2-ol <=> ADP + Orthophosphate + Adenosyl cobinamide (R07302, EC 6.3.1.10). Catalysed by adenosylcobinamide-phosphate synthase: AU38_10255.
4) Adenosyl cobinamide <=> Adenosyl cobinamide phosphate. Adenosyl cobinamide + ATP <=> Adenosyl cobinamide phosphate + ADP (R05221, EC 2.7.1.156). Catalysed by adenosylcobinamide kinase / adenosylcobinamide-phosphate guanylyltransferase: cobU (AU38_10175). Alternatively: Adenosyl cobinamide + GTP <=> Adenosyl cobinamide phosphate + GDP (R06558, EC 2.7.1.156). Catalysed by adenosylcobinamide kinase / adenosylcobinamide-phosphate guanylyltransferase: cobU.
* Alternative to steps 3-4: Adenosyl cobyrinate hexaamide <=> Adenosyl cobinamide phosphate. Adenosyl cobyrinate hexaamide + D-1-Aminopropan-2-ol O-phosphate + ATP <=> Adenosyl cobinamide phosphate + ADP + Orthophosphate (R06529, EC 6.3.1.10). Catalysed by adenosylcobinamide-phosphate synthase: AU38_10255.
5) Adenosyl cobinamide phosphate <=> Adenosine-GDP-cobinamide. Adenosyl cobinamide phosphate + GTP <=> Adenosine-GDP-cobinamide + Diphosphate (R05222, EC 2.7.7.62). Catalysed by adenosylcobinamide kinase / adenosylcobinamide-phosphate guanylyltransferase: cobU.
6) New starting compound: Dimethylbenzimidazole <=> N1-(5-Phospho-alpha-D-ribosyl)-5,6-dimethylbenzimidazole. Nicotinate D-ribonucleotide + Dimethylbenzimidazole <=> Nicotinate + N1-(5-Phospho-alpha-D-ribosyl)-5,6-dimethylbenzimidazole + H+ (R04148, EC 2.4.2.21). Catalysed by nicotinate-nucleotide--dimethylbenzimidazole phosphoribosyltransferase: cobT (AU38_10165).
7) N1-(5-Phospho-alpha-D-ribosyl)-5,6-dimethylbenzimidazole <=> alpha-Ribazole. N1-(5-Phospho-alpha-D-ribosyl)-5,6-dimethylbenzimidazole + H2O <=> alpha-Ribazole + Orthophosphate (R04594, EC 3.1.3.73). Catalysed by alpha-ribazole phosphatase: AU38_03135.
8) Adenosine-GDP-cobinamide + alpha-Ribazole <=> Cobamide coenzyme. Cobamide coenzyme + GMP <=> Adenosine-GDP-cobinamide + alpha-Ribazole (R05223, EC 2.7.8.26). Catalysed by adenosylcobinamide-GDP ribazoletransferase: cobS (AU38_10170).

Pimeloyl-ACP biosynthesis, BioC-BioH pathway, malonyl-ACP => pimeloyl-ACP (module M00572, complete in this genome):
1) Malonyl-[acyl-carrier protein] <=> Malonyl-[acp] methyl ester. S-Adenosyl-L-methionine + Malonyl-[acyl-carrier protein] <=> S-Adenosyl-L-homocysteine + Malonyl-[acp] methyl ester (R09543, EC 2.1.1.197). Catalysed by malonyl-CoA O-methyltransferase: AU38_03855.
2) Malonyl-[acp] methyl ester <=> 3-Ketoglutaryl-[acp] methyl ester. Malonyl-[acp] methyl ester + Malonyl-[acyl-carrier protein] <=> 3-Ketoglutaryl-[acp] methyl ester + CO2 + Acyl-carrier protein (R10115, EC 2.3.1.179, 2.3.1.41). Catalysed by 3-oxoacyl-[acyl-carrier-protein] synthase I: AU38_11940; 3-oxoacyl-[acyl-carrier-protein] synthase II: AU38_09585.
3) 3-Ketoglutaryl-[acp] methyl ester <=> 3-Hydroxyglutaryl-[acp] methyl ester. 3-Ketoglutaryl-[acp] methyl ester + NADPH + H+ <=> 3-Hydroxyglutaryl-[acp] methyl ester + NADP+ (R10116, EC 1.1.1.100). Catalysed by 3-oxoacyl-[acyl-carrier protein] reductase: fabG.
4) 3-Hydroxyglutaryl-[acp] methyl ester <=> Enoylglutaryl-[acp] methyl ester. 3-Hydroxyglutaryl-[acp] methyl ester <=> Enoylglutaryl-[acp] methyl ester + H2O (R10117, EC 4.2.1.59). Catalysed by 3-hydroxyacyl-[acyl-carrier-protein] dehydratase: AU38_01160.
5) Enoylglutaryl-[acp] methyl ester <=> Glutaryl-[acp] methyl ester. Enoylglutaryl-[acp] methyl ester + NADPH + H+ <=> Glutaryl-[acp] methyl ester + NADP+ (R10118, EC 1.3.1.10). Catalysed by enoyl-[acyl-carrier protein] reductase I: AU38_06870.
6) Glutaryl-[acp] methyl ester <=> 3-Ketopimeloyl-[acp] methyl ester. Glutaryl-[acp] methyl ester + Malonyl-[acyl-carrier protein] <=> 3-Ketopimeloyl-[acp] methyl ester + CO2 + Acyl-carrier protein (R10119, EC 2.3.1.179, 2.3.1.41). Catalysed by 3-oxoacyl-[acyl-carrier-protein] synthase I: AU38_11940; 3-oxoacyl-[acyl-carrier-protein] synthase II: AU38_09585.
7) 3-Ketopimeloyl-[acp] methyl ester <=> 3-Hydroxypimeloyl-[acp] methyl ester. 3-Ketopimeloyl-[acp] methyl ester + NADPH + H+ <=> 3-Hydroxypimeloyl-[acp] methyl ester + NADP+ (R10120, EC 1.1.1.100). Catalysed by 3-oxoacyl-[acyl-carrier protein] reductase: fabG.
8) 3-Hydroxypimeloyl-[acp] methyl ester <=> Enoylpimeloyl-[acp] methyl ester. 3-Hydroxypimeloyl-[acp] methyl ester <=> Enoylpimeloyl-[acp] methyl ester + H2O (R10121, EC 4.2.1.59). Catalysed by 3-hydroxyacyl-[acyl-carrier-protein] dehydratase: AU38_01160.
9) Enoylpimeloyl-[acp] methyl ester <=> Pimeloyl-[acyl-carrier protein] methyl ester. Enoylpimeloyl-[acp] methyl ester + NADPH + H+ <=> Pimeloyl-[acyl-carrier protein] methyl ester + NADP+ (R10122, EC 1.3.1.10). Catalysed by enoyl-[acyl-carrier protein] reductase I: AU38_06870.
10) Pimeloyl-[acyl-carrier protein] methyl ester <=> Pimeloyl-[acyl-carrier protein]. Pimeloyl-[acyl-carrier protein] methyl ester + H2O <=> Pimeloyl-[acyl-carrier protein] + Methanol (R09725, EC 3.1.1.85). Catalysed by pimeloyl-[acyl-carrier protein] methyl ester esterase: AU38_17015.
